Cardiolipin Biosynthesis CL(22:5(4Z,7Z,10Z,13Z,16Z)/16:0/18:2(9Z,12Z)/20:2(11Z,14Z)) (SMP0233903)

Organism: Homo sapiens
Category: Metabolite Pathway / Metabolic

Summary:
Cardiolipin (CL) is an important component of the inner mitochondrial membrane where it constitutes about 20% of the total lipid composition. It is essential for the optimal function of numerous enzymes that are involved in mitochondrial energy metabolism (Wikipedia). Cardiolipin biosynthesis occurs mainly in the mitochondria, but there also exists an alternative synthesis route for CDP-diacylglycerol that takes place in the endoplasmic reticulum. This second route may supplement this pathway. All membrane-localized enzymes are coloured dark green in the image. First, dihydroxyacetone phosphate (or glycerone phosphate) from glycolysis is used by the cytosolic enzyme glycerol-3-phosphate dehydrogenase [NAD(+)] to synthesize sn-glycerol 3-phosphate. Second, the mitochondrial outer membrane enzyme glycerol-3-phosphate acyltransferase esterifies an acyl-group to the sn-1 position of sn-glycerol 3-phosphate to form 1-acyl-sn-glycerol 3-phosphate (lysophosphatidic acid or LPA). Third, the enzyme 1-acyl-sn-glycerol-3-phosphate acyltransferase converts LPA into phosphatidic acid (PA or 1,2-diacyl-sn-glycerol 3-phosphate) by esterifying an acyl-group to the sn-2 position of the glycerol backbone. PA is then transferred to the inner mitochondrial membrane to continue cardiolipin synthesis. Fourth, magnesium-dependent phosphatidate cytidylyltransferase catalyzes the conversion of PA into CDP-diacylglycerol. Fifth, CDP-diacylglycerol--glycerol-3-phosphate 3-phosphatidyltransferase synthesizes phosphatidylglycerophosphate (PGP). Sixth, phosphatidylglycerophosphatase and protein-tyrosine phosphatase dephosphorylates PGP to form phosphatidylglycerol (PG). Last, cardiolipin synthase catalyzes the synthesis of cardiolipin by transferring a phosphatidyl group from a second CDP-diacylglycerol to PG. It requires a divalent metal cation cofactor.

Reactions among these elements:
1. Cytidine triphosphate + PA(22:5(4Z,7Z,10Z,13Z,16Z)/16:0) => Pyrophosphate + CDP-DG(22:5(4Z,7Z,10Z,13Z,16Z)/16:0); catalysed by Phosphatidate cytidylyltransferase 2 (CDS2)
2. Dihydroxyacetone phosphate + NADH => Glycerol 3-phosphate + NAD; catalysed by Glycerol-3-phosphate dehydrogenase [NAD(+)], cytoplasmic (GPD1)
3. CDP-DG(22:5(4Z,7Z,10Z,13Z,16Z)/16:0) + Glycerol 3-phosphate => PGP(22:5(4Z,7Z,10Z,13Z,16Z)/16:0) + Cytidine monophosphate; catalysed by CDP-diacylglycerol--glycerol-3-phosphate 3-phosphatidyltransferase, mitochondrial (PGS1)
4. Osbondoyl-CoA + Glycerol 3-phosphate => Coenzyme A + LysoPA(22:5(4Z,7Z,10Z,13Z,16Z)/0:0); catalysed by Glycerol-3-phosphate acyltransferase (GPAM)

Proteins:
Glycerol-3-phosphate dehydrogenase [NAD(+)], cytoplasmic (GPD1, P21695); 1-Acyl-sn-glycerol-3-phosphate acyltransferase epsilon (AGPAT5, Q9NUQ2); Phosphatidate cytidylyltransferase 2 (CDS2, O95674); CDP-diacylglycerol--glycerol-3-phosphate 3-phosphatidyltransferase, mitochondrial (PGS1, Q32NB8); Phosphatidylglycerophosphatase and protein-tyrosine phosphatase 1 (PTPMT1, Q8WUK0); Cardiolipin synthase (CRLS1, Q9UJA2); Glycerol-3-phosphate acyltransferase

Genes in the diagram:
GPAM

Metabolites:
CDP-DG(22:5(4Z,7Z,10Z,13Z,16Z)/16:0); Coenzyme A; Cytidine monophosphate; Cytidine triphosphate; Dihydroxyacetone phosphate; Glycerol 3-phosphate; Hydrogen Ion; LysoPA(22:5(4Z,7Z,10Z,13Z,16Z)/0:0); NAD; NADH; Osbondoyl-CoA; PA(22:5(4Z,7Z,10Z,13Z,16Z)/16:0); PG(16:0/16:0); PGP(22:5(4Z,7Z,10Z,13Z,16Z)/16:0); Phosphate; Pyrophosphate; Water

References:
PMID 16678169, PMID 21173190, PMID 22409430, PMID 16460752, PMID 24549054, PMID 7772607, PMID 14702039, PMID 17974005